Pathway: Metabolic pathways - Rhizobium sp. S41 (part 5 of 9)
KEGG pathway rhv01100
Organism: Rhizobium sp. S41 (Prokaryotes > Bacteria > Alphaproteobacteria > Rhizobium)
Genes are placed on KEGG's reference pathway by orthology. The organism may not use every step.

[Ubiquinone biosynthesis, prokaryotes, chorismate (+ polyprenyl-PP) => ubiquinol (module M00117, partly present)]
9. 3-Demethylubiquinol <=> Ubiquinol. S-Adenosyl-L-methionine + 3-Demethylubiquinol <=> S-Adenosyl-L-homocysteine + Ubiquinol (R12657, EC 2.1.1.64). Catalysed by 2-polyprenyl-6-hydroxyphenyl methylase / 3-demethylubiquinone-9 3-methyltransferase: BA939_24500.

[Ubiquinone biosynthesis, O2-independent, prokaryotes, chorismate (+ polyprenyl-PP) => ubiquinol (module M00989, partly present)]
1. Chorismate <=> 4-Hydroxybenzoate. Reaction R01302. No gene is listed for this step.
2. 4-Hydroxybenzoate + all-trans-Polyprenyl diphosphate <=> 4-Hydroxy-3-polyprenylbenzoate. Reaction R05000 (BA939_12185), as in step 2 of module M00117.
3. 4-Hydroxy-3-polyprenylbenzoate <=> 2-Polyprenylphenol. Reaction R04985 (BA939_19705, BA939_19710), as in step 3 of module M00117.
4. 2-Polyprenylphenol <=> 2-Polyprenyl-6-hydroxyphenol. 2-Polyprenylphenol + Prephenate + Acceptor <=> 2-Polyprenyl-6-hydroxyphenol + Phenylpyruvate + CO2 + Reduced acceptor (R13439, EC 1.97.1.15). Catalysed by 2-(all-trans-polyprenyl)phenol 6-hydroxylase (prephenate) UbiU: BA939_19690; 2-(all-trans-polyprenyl)phenol 6-hydroxylase (prephenate) UbiV: BA939_19685.
5. 2-Polyprenyl-6-hydroxyphenol <=> 2-Polyprenyl-6-methoxyphenol. Reaction R08769 (BA939_24500), as in step 5 of module M00117.
6. 2-Polyprenyl-6-methoxyphenol <=> 2-Methoxy-6-all-trans-polyprenyl-1,4-benzoquinol. 2-Polyprenyl-6-methoxyphenol + Prephenate + Acceptor <=> 2-Methoxy-6-all-trans-polyprenyl-1,4-benzoquinol + Phenylpyruvate + CO2 + Reduced acceptor (R13440, EC 1.97.1.15). Catalysed by 2-(all-trans-polyprenyl)phenol 6-hydroxylase (prephenate) UbiU: BA939_19690; 2-(all-trans-polyprenyl)phenol 6-hydroxylase (prephenate) UbiV: BA939_19685.
7. 2-Methoxy-6-all-trans-polyprenyl-1,4-benzoquinol <=> 5-Methoxy-2-methyl-3-(all-trans-polyprenyl)benzene-1,4-diol. Reaction R09737 (BA939_10280), as in step 7 of module M00117.
8. 5-Methoxy-2-methyl-3-(all-trans-polyprenyl)benzene-1,4-diol <=> 3-Demethylubiquinol. 5-Methoxy-2-methyl-3-(all-trans-polyprenyl)benzene-1,4-diol + Prephenate + Acceptor <=> 3-Demethylubiquinol + Phenylpyruvate + CO2 + Reduced acceptor (R13441, EC 1.97.1.15). Catalysed by 2-(all-trans-polyprenyl)phenol 6-hydroxylase (prephenate) UbiU: BA939_19690; 2-(all-trans-polyprenyl)phenol 6-hydroxylase (prephenate) UbiV: BA939_19685.
9. 3-Demethylubiquinol <=> Ubiquinol. Reaction R12657 (BA939_24500), as in step 9 of module M00117.

[De novo pyrimidine biosynthesis, glutamine (+ PRPP) => UMP (module M00051, partly present)]
1. L-Glutamine <=> Carbamoyl phosphate. 2 ATP + L-Glutamine + HCO3- + H2O <=> 2 ADP + Orthophosphate + L-Glutamate + Carbamoyl phosphate (R00575, EC 6.3.5.5). Catalysed by carbamoyl-phosphate synthase large subunit: BA939_05325; carbamoyl-phosphate synthase small subunit: BA939_05290.
2. Carbamoyl phosphate <=> N-Carbamoyl-L-aspartate. Carbamoyl phosphate + L-Aspartate <=> Orthophosphate + N-Carbamoyl-L-aspartate (R01397, EC 2.1.3.2). Catalysed by aspartate carbamoyltransferase catalytic subunit: BA939_01330.
3. N-Carbamoyl-L-aspartate <=> (S)-Dihydroorotate. (S)-Dihydroorotate + H2O <=> N-Carbamoyl-L-aspartate (R01993, EC 3.5.2.3). Catalysed by dihydroorotase: BA939_01325, BA939_10665, BA939_18295.
4. (S)-Dihydroorotate <=> Orotate. (S)-Dihydroorotate + Quinone <=> Orotate + Hydroquinone (R01868, EC 1.3.5.2). Catalysed by dihydroorotate dehydrogenase: BA939_11010.
5. Orotate + 5-Phospho-alpha-D-ribose 1-diphosphate <=> Orotidine 5'-phosphate. Orotidine 5'-phosphate + Diphosphate <=> Orotate + 5-Phospho-alpha-D-ribose 1-diphosphate (R01870, EC 2.4.2.10). Catalysed by orotate phosphoribosyltransferase: BA939_10670.
6. Orotidine 5'-phosphate <=> UMP. Orotidine 5'-phosphate <=> UMP + CO2 (R00965, EC 4.1.1.23). Catalysed by orotidine-5'-phosphate decarboxylase: BA939_10170.

[Methylcitrate cycle (module M00982, partly present)]
1. Oxaloacetate + Propanoyl-CoA <=> 2-Methylcitrate. Reaction R00931. No gene is listed for this step.
2. 2-Methylcitrate <=> 2-Methyl-trans-aconitate. Reaction R11263. No gene is listed for this step.
3. 2-Methyl-trans-aconitate <=> (Z)-But-2-ene-1,2,3-tricarboxylate. Reaction R11264. No gene is listed for this step.
4. (Z)-But-2-ene-1,2,3-tricarboxylate <=> (2S,3R)-3-Hydroxybutane-1,2,3-tricarboxylate. (2S,3R)-3-Hydroxybutane-1,2,3-tricarboxylate <=> (Z)-But-2-ene-1,2,3-tricarboxylate + H2O (R04425, EC 4.2.1.99). Catalysed by aconitate hydratase 2 / 2-methylisocitrate dehydratase: BA939_26665; aconitate hydratase A / 2-methylisocitrate dehydratase: BA939_08020.
5. (2S,3R)-3-Hydroxybutane-1,2,3-tricarboxylate <=> Succinate. (2S,3R)-3-Hydroxybutane-1,2,3-tricarboxylate <=> Pyruvate + Succinate (R00409, EC 4.1.3.30). Catalysed by isocitrate/methylisocitrate lyase: BA939_11905.
6. Succinate <=> Fumarate. Reaction R02164 (BA939_07810, BA939_07805, BA939_07820, BA939_07815), as in step 8 of module M00009.
7. Fumarate <=> (S)-Malate. Reaction R01082 (BA939_02740), as in step 9 of module M00009.
8. (S)-Malate <=> Oxaloacetate. Reaction R00342 (BA939_07790), as in step 10 of module M00009. Alternatively: Reaction R00361 (BA939_12990), as in step 10 of module M00009.

[Pyridoxal phosphate biosynthesis, erythrose-4P => pyridoxal-P (module M00124, partly present)]
1. D-Erythrose 4-phosphate <=> 4-Phospho-D-erythronate. Reaction R01825. No gene is listed for this step.
2. 4-Phospho-D-erythronate <=> 2-Oxo-3-hydroxy-4-phosphobutanoate. Reaction R04210. No gene is listed for this step.
3. 2-Oxo-3-hydroxy-4-phosphobutanoate <=> O-Phospho-4-hydroxy-L-threonine. O-Phospho-4-hydroxy-L-threonine + 2-Oxoglutarate <=> 2-Oxo-3-hydroxy-4-phosphobutanoate + L-Glutamate (R05085, EC 2.6.1.52). Catalysed by phosphoserine aminotransferase: BA939_23835.
4. O-Phospho-4-hydroxy-L-threonine <=> 2-Amino-3-oxo-4-phosphonooxybutyrate. O-Phospho-4-hydroxy-L-threonine + NAD+ <=> 2-Amino-3-oxo-4-phosphonooxybutyrate + NADH + H+ (R05681, EC 1.1.1.262). Catalysed by 4-hydroxythreonine-4-phosphate dehydrogenase: BA939_00400.
5. 2-Amino-3-oxo-4-phosphonooxybutyrate <=> 3-Amino-2-oxopropyl phosphate. 2-Amino-3-oxo-4-phosphonooxybutyrate <=> 3-Amino-2-oxopropyl phosphate + CO2 (R07406, EC 1.1.1.262). Catalysed by 4-hydroxythreonine-4-phosphate dehydrogenase: BA939_00400.
6. 3-Amino-2-oxopropyl phosphate <=> Pyridoxine phosphate. 3-Amino-2-oxopropyl phosphate + 1-Deoxy-D-xylulose 5-phosphate <=> Pyridoxine phosphate + Orthophosphate + 2 H2O (R05838, EC 2.6.99.2). Catalysed by pyridoxine 5-phosphate synthase: BA939_04645.
7. Pyridoxine phosphate <=> Pyridoxal phosphate. Pyridoxine phosphate + Oxygen <=> Hydrogen peroxide + Pyridoxal phosphate (R00278, EC 1.4.3.5). Catalysed by pyridoxamine 5'-phosphate oxidase: BA939_12735.

[Denitrification, nitrate => nitrogen (module M00529, partly present)]
1. Nitrate <=> Nitrite. Reaction R00798 (BA939_21670, BA939_19640, BA939_19635), as in step 1 of module M00531.
- Alternative to step 1: Nitrate <=> Nitrite. 2 Ferrocytochrome + Nitrate <=> 2 Ferricytochrome + Nitrite + H2O (R03071, EC 1.9.6.1). Catalysed by nitrate reductase (cytochrome): BA939_19640.
2. Nitrite <=> Nitric oxide. Nitric oxide + H2O + Ferricytochrome c <=> Nitrite + Ferrocytochrome c + H+ (R00783, EC 1.7.2.1). Catalysed by nitrite reductase (NO-forming): BA939_19765. Alternatively: Nitric oxide + H2O + Oxidized azurin <=> Nitrite + Reduced azurin + H+ (R00785, EC 1.7.2.1). Catalysed by nitrite reductase (NO-forming): BA939_19765.
3. Nitric oxide <=> Nitrous oxide. 2 Nitric oxide + 2 Ferrocytochrome c + 2 H+ <=> Nitrous oxide + 2 Ferricytochrome c + H2O (R00294, EC 1.7.2.5). Catalysed by nitric oxide reductase subunit C: BA939_19730; nitric oxide reductase subunit B: BA939_19735.
4. Nitrous oxide <=> Nitrogen. Reaction R02804. No gene is listed for this step.

[Trehalose biosynthesis, D-glucose-1P => trehalose (module M00565, partly present)]
1. D-Glucose 1-phosphate <=> ADP-glucose. Reaction R00948 (BA939_20715), as in step 3 of module M00854.
2. ADP-glucose <=> Amylose. Reaction R02421 (BA939_17055, BA939_20720), as in step 4 of module M00854.
3. Amylose <=> Starch. Reaction R02110 (BA939_20710), as in step 5 of module M00854.
4. Starch <=> Maltodextrin. Starch + n H2O <=> (n+1) Maltodextrin (R11261, EC 3.2.1.68). Catalysed by isoamylase: BA939_19370.
5. Maltodextrin <=> 1-alpha-D-[(1->4)-alpha-D-Glucosyl](n-1)-alpha-D-glucopyranoside. Reaction R01824. No gene is listed for this step.
6. 1-alpha-D-[(1->4)-alpha-D-Glucosyl](n-1)-alpha-D-glucopyranoside <=> alpha,alpha-Trehalose. 1-alpha-D-[(1->4)-alpha-D-Glucosyl](n-1)-alpha-D-glucopyranoside + H2O <=> alpha,alpha-Trehalose + Maltodextrin (R11256, EC 3.2.1.141). Catalysed by maltooligosyltrehalose trehalohydrolase: BA939_17065.

[Thiamine biosynthesis, prokaryotes, AIR (+ DXP/glycine) => TMP/TPP (module M00895, partly present)]
1. Sulfur-carrier protein <=> Adenylyl-[sulfur-carrier protein]. Reaction R07459. No gene is listed for this step.
2. Adenylyl-[sulfur-carrier protein] <=> Thiocarboxy-[sulfur-carrier protein]. Reaction R07461. No gene is listed for this step.
3. New starting compound: Glycine <=> Iminoglycine. Glycine + Oxygen <=> Iminoglycine + Hydrogen peroxide (R07463, EC 1.4.3.19). Catalysed by glycine oxidase: BA939_06065, BA939_07450.
4. 1-Deoxy-D-xylulose 5-phosphate + Iminoglycine + Thiocarboxy-[sulfur-carrier protein] <=> 2-[(2R,5Z)-2-Carboxy-4-methylthiazol-5(2H)-ylidene]ethyl phosphate. 1-Deoxy-D-xylulose 5-phosphate + Iminoglycine + Thiocarboxy-[sulfur-carrier protein] <=> 2-[(2R,5Z)-2-Carboxy-4-methylthiazol-5(2H)-ylidene]ethyl phosphate + Sulfur-carrier protein + 2 H2O (R10247, EC 2.8.1.10). Catalysed by thiazole synthase: BA939_07440.
5. 2-[(2R,5Z)-2-Carboxy-4-methylthiazol-5(2H)-ylidene]ethyl phosphate <=> 2-(2-Carboxy-4-methylthiazol-5-yl)ethyl phosphate. Reaction R09977. No gene is listed for this step.
6. New starting compound: Aminoimidazole ribotide <=> 4-Amino-2-methyl-5-(phosphooxymethyl)pyrimidine. Aminoimidazole ribotide + S-Adenosyl-L-methionine <=> 4-Amino-2-methyl-5-(phosphooxymethyl)pyrimidine + 5'-Deoxyadenosine + L-Methionine + Formate + CO (R03472, EC 4.1.99.17). Catalysed by phosphomethylpyrimidine synthase: BA939_07455.
7. 4-Amino-2-methyl-5-(phosphooxymethyl)pyrimidine <=> 4-Amino-5-hydroxymethyl-2-methylpyrimidine diphosphate. Reaction R04509 (BA939_18390), as in step 3 of module M00899.
8. 4-Amino-5-hydroxymethyl-2-methylpyrimidine diphosphate + 2-(2-Carboxy-4-methylthiazol-5-yl)ethyl phosphate <=> Thiamin monophosphate. 4-Amino-5-hydroxymethyl-2-methylpyrimidine diphosphate + 2-(2-Carboxy-4-methylthiazol-5-yl)ethyl phosphate <=> Thiamin monophosphate + Diphosphate + CO2 (R10712, EC 2.5.1.3). Catalysed by thiamine-phosphate pyrophosphorylase: BA939_18385, BA939_23265.
9. Thiamin monophosphate <=> Thiamin diphosphate. Reaction R00617. No gene is listed for this step.

[Pyrimidine degradation, uracil => beta-alanine, thymine => 3-aminoisobutanoate (module M00046, partly present)]
1. Uracil <=> 5,6-Dihydrouracil. Reaction R00978 or R00977. No gene is listed for this step.
2. 5,6-Dihydrouracil <=> 3-Ureidopropionate. 5,6-Dihydrouracil + H2O <=> 3-Ureidopropionate (R02269, EC 3.5.2.2). Catalysed by dihydropyrimidinase: BA939_06350.
3. 3-Ureidopropionate <=> beta-Alanine. 3-Ureidopropionate + H2O <=> beta-Alanine + CO2 + Ammonia (R00905, EC 3.5.1.6). Catalysed by beta-ureidopropionase / N-carbamoyl-L-amino-acid hydrolase: BA939_06340.
4. New starting compound: Thymine <=> (R)-5,6-Dihydrothymine. Reaction R01415 or R11026. No gene is listed for this step.
5. (R)-5,6-Dihydrothymine <=> (R)-3-Ureidoisobutyrate. (R)-5,6-Dihydrothymine + H2O <=> (R)-3-Ureidoisobutyrate (R03055, EC 3.5.2.2). Catalysed by dihydropyrimidinase: BA939_06350.
6. (R)-3-Ureidoisobutyrate <=> (R)-3-Amino-2-methylpropanoate. (R)-3-Ureidoisobutyrate + H2O <=> (R)-3-Amino-2-methylpropanoate + CO2 + Ammonia (R04666, EC 3.5.1.6). Catalysed by beta-ureidopropionase / N-carbamoyl-L-amino-acid hydrolase: BA939_06340.

[Glucuronate degradation, glucuronate => pyruvate + glyceraldehyde-3P (module M00061, partly present)]
1. D-Glucuronate <=> D-Fructuronate. Reaction R01482. No gene is listed for this step.
2. D-Fructuronate <=> D-Mannonate. D-Mannonate + NAD+ <=> D-Fructuronate + NADH + H+ (R02454, EC 1.1.1.57). Catalysed by fructuronate reductase: BA939_20510.
3. D-Mannonate <=> 2-Dehydro-3-deoxy-D-gluconate. D-Mannonate <=> 2-Dehydro-3-deoxy-D-gluconate + H2O (R05606, EC 4.2.1.8). Catalysed by mannonate dehydratase: BA939_17755, BA939_18230.
4. 2-Dehydro-3-deoxy-D-gluconate <=> 2-Dehydro-3-deoxy-6-phospho-D-gluconate. ATP + 2-Dehydro-3-deoxy-D-gluconate <=> ADP + 2-Dehydro-3-deoxy-6-phospho-D-gluconate (R01541, EC 2.7.1.45). Catalysed by 2-dehydro-3-deoxygluconokinase: BA939_05905.
5. 2-Dehydro-3-deoxy-6-phospho-D-gluconate <=> Pyruvate + D-Glyceraldehyde 3-phosphate. Reaction R05605 (BA939_25720), as in step 4 of module M00008.

[Purine degradation, xanthine => urea (module M00546, partly present)]
1. Xanthine <=> Urate. Reaction R02103 (BA939_22560, BA939_22760, BA939_22555, BA939_22765, BA939_05965, BA939_05970, BA939_22550, BA939_22770), as in step 7 of module M00958.
2. Urate <=> 5-Hydroxyisourate. Urate + NADH + H+ + Oxygen <=> 5-Hydroxyisourate + NAD+ + H2O (R09514, EC 1.14.13.113). Catalysed by FAD-dependent urate hydroxylase: BA939_22620.
3. 5-Hydroxyisourate <=> 5-Hydroxy-2-oxo-4-ureido-2,5-dihydro-1H-imidazole-5-carboxylate. 5-Hydroxyisourate + H2O <=> 5-Hydroxy-2-oxo-4-ureido-2,5-dihydro-1H-imidazole-5-carboxylate (R06601, EC 3.5.2.17). Catalysed by 5-hydroxyisourate hydrolase: BA939_06030.
4. 5-Hydroxy-2-oxo-4-ureido-2,5-dihydro-1H-imidazole-5-carboxylate <=> (S)-Allantoin. Reaction R06604. No gene is listed for this step.
5. (S)-Allantoin <=> Allantoate. (S)-Allantoin + H2O <=> Allantoate (R02425, EC 3.5.2.5). Catalysed by allantoinase: BA939_06055.
6. Allantoate <=> Urea. Reaction R02422. No gene is listed for this step.

[Phenylalanine biosynthesis, chorismate => phenylpyruvate => phenylalanine (module M00024, partly present)]
1. Chorismate <=> Prephenate (R01715, EC 5.4.99.5). Catalysed by chorismate mutase: BA939_08090.
2. Prephenate <=> Phenylpyruvate. Prephenate <=> Phenylpyruvate + H2O + CO2 (R01373, EC 4.2.1.51). Catalysed by prephenate dehydratase: BA939_09220.
3. Phenylpyruvate <=> L-Phenylalanine. L-Phenylalanine + 2-Oxoglutarate <=> Phenylpyruvate + L-Glutamate (R00694, EC 2.6.1.1, 2.6.1.9). Catalysed by aspartate aminotransferase: BA939_05410; histidinol-phosphate aminotransferase: BA939_14265, BA939_24025.

[GABA (gamma-Aminobutyrate) shunt (module M00027, partly present)]
1. L-Glutamate <=> 4-Aminobutanoate. Reaction R00261. No gene is listed for this step.
2. 4-Aminobutanoate <=> Succinate semialdehyde. 4-Aminobutanoate + Pyruvate <=> Succinate semialdehyde + L-Alanine (R10178, EC 2.6.1.96). Catalysed by 4-aminobutyrate---pyruvate transaminase: BA939_18440.
3. Succinate semialdehyde <=> Succinate. Succinate semialdehyde + NAD+ + H2O <=> Succinate + NADH + H+ (R00713, EC 1.2.1.16). Catalysed by succinate-semialdehyde dehydrogenase / glutarate-semialdehyde dehydrogenase: gabD (BA939_19070), BA939_24545, gabD (BA939_25180). Alternatively: Succinate semialdehyde + NADP+ + H2O <=> Succinate + NADPH + H+ (R00714, EC 1.2.1.16, 1.2.1.79). Catalysed by succinate-semialdehyde dehydrogenase / glutarate-semialdehyde dehydrogenase: gabD, BA939_24545.

[Methionine degradation (module M00035, partly present)]
1. L-Methionine <=> S-Adenosyl-L-methionine. Orthophosphate + Diphosphate + S-Adenosyl-L-methionine <=> ATP + L-Methionine + H2O (R00177, EC 2.5.1.6). Catalysed by S-adenosylmethionine synthetase: BA939_10485.
2. S-Adenosyl-L-methionine <=> S-Adenosyl-L-homocysteine. S-Adenosyl-L-methionine + DNA cytosine <=> S-Adenosyl-L-homocysteine + 5-Methylcytosine in DNA (R04858, EC 2.1.1.37). Catalysed by DNA (cytosine-5)-methyltransferase 1: BA939_11440, BA939_11965, BA939_13125.
3. S-Adenosyl-L-homocysteine <=> L-Homocysteine. S-Adenosyl-L-homocysteine + H2O <=> Adenosine + L-Homocysteine (R00192, EC 3.13.2.1). Catalysed by adenosylhomocysteinase: BA939_08885.
4. L-Serine + L-Homocysteine <=> L-Cystathionine. Reaction R01290. No gene is listed for this step.

[CMP-KDO biosynthesis, ribulose-5P => CMP-KDO (module M00063, partly present)]
1. D-Ribulose 5-phosphate <=> D-Arabinose 5-phosphate. D-Arabinose 5-phosphate <=> D-Ribulose 5-phosphate (R01530, EC 5.3.1.13). Catalysed by arabinose-5-phosphate isomerase: BA939_23145.
2. D-Arabinose 5-phosphate <=> 3-Deoxy-D-manno-octulosonate 8-phosphate. 3-Deoxy-D-manno-octulosonate 8-phosphate + Orthophosphate <=> Phosphoenolpyruvate + D-Arabinose 5-phosphate + H2O (R03254, EC 2.5.1.55). Catalysed by 2-dehydro-3-deoxyphosphooctonate aldolase (KDO 8-P synthase): BA939_01740.
3. 3-Deoxy-D-manno-octulosonate 8-phosphate <=> 3-Deoxy-D-manno-octulosonate. Reaction R03350. No gene is listed for this step.
4. 3-Deoxy-D-manno-octulosonate <=> CMP-3-deoxy-D-manno-octulosonate. CTP + 3-Deoxy-D-manno-octulosonate <=> Diphosphate + CMP-3-deoxy-D-manno-octulosonate (R03351, EC 2.7.7.38). Catalysed by 3-deoxy-manno-octulosonate cytidylyltransferase (CMP-KDO synthetase): BA939_09225.

[ADP-LDmanHep biosynthesis, sedoheptulose-7P => ADP-LDmanHep (module M00064, partly present)]
1. Sedoheptulose 7-phosphate <=> D-glycero-beta-D-manno-Heptose 7-phosphate. Reaction R05645. No gene is listed for this step.
2. D-glycero-beta-D-manno-Heptose 7-phosphate <=> D-glycero-beta-D-manno-Heptose 1,7-bisphosphate. ATP + D-glycero-beta-D-manno-Heptose 7-phosphate <=> ADP + D-glycero-beta-D-manno-Heptose 1,7-bisphosphate (R05646, EC 2.7.1.167). Catalysed by D-beta-D-heptose 7-phosphate kinase / D-beta-D-heptose 1-phosphate adenosyltransferase: BA939_17980.
3. D-glycero-beta-D-manno-Heptose 1,7-bisphosphate <=> D-glycero-beta-D-manno-Heptose 1-phosphate. Reaction R05647. No gene is listed for this step.
4. D-glycero-beta-D-manno-Heptose 1-phosphate <=> ADP-D-glycero-beta-D-manno-heptose. ATP + D-glycero-beta-D-manno-Heptose 1-phosphate <=> Diphosphate + ADP-D-glycero-beta-D-manno-heptose (R05644, EC 2.7.7.70). Catalysed by D-beta-D-heptose 7-phosphate kinase / D-beta-D-heptose 1-phosphate adenosyltransferase: BA939_17980.
5. ADP-D-glycero-beta-D-manno-heptose <=> ADP-L-glycero-beta-D-manno-heptose (R05176, EC 5.1.3.20). Catalysed by ADP-L-glycero-D-manno-heptose 6-epimerase: BA939_17975.

[C1-unit interconversion, prokaryotes (module M00140, partly present)]
1. Tetrahydrofolate <=> 5,10-Methylenetetrahydrofolate. Reaction R00945 (glyA), as in step 4 of module M00975.
2. 5,10-Methylenetetrahydrofolate <=> 5,10-Methenyltetrahydrofolate. 5,10-Methylenetetrahydrofolate + NADP+ <=> 5,10-Methenyltetrahydrofolate + NADPH (R01220, EC 1.5.1.5). Catalysed by methylenetetrahydrofolate dehydrogenase (NADP+) / methenyltetrahydrofolate cyclohydrolase: BA939_11810.
3. 5,10-Methenyltetrahydrofolate <=> 10-Formyltetrahydrofolate. 5,10-Methenyltetrahydrofolate + H2O <=> 10-Formyltetrahydrofolate + H+ (R01655, EC 3.5.4.9). Catalysed by methylenetetrahydrofolate dehydrogenase (NADP+) / methenyltetrahydrofolate cyclohydrolase: BA939_11810.
4. 10-Formyltetrahydrofolate <=> Tetrahydrofolate. Reaction R00943. No gene is listed for this step.

[Pantothenate biosynthesis, valine/L-aspartate => pantothenate (module M00119, partly present)]
1. L-Valine <=> 3-Methyl-2-oxobutanoic acid. Reaction R01214 (BA939_13565), as in step 5 of module M00019.
2. 3-Methyl-2-oxobutanoic acid <=> 2-Dehydropantoate. 5,10-Methylenetetrahydrofolate + 3-Methyl-2-oxobutanoic acid + H2O <=> Tetrahydrofolate + 2-Dehydropantoate (R01226, EC 2.1.2.11). Catalysed by 3-methyl-2-oxobutanoate hydroxymethyltransferase: BA939_24615.
3. 2-Dehydropantoate <=> (R)-Pantoate. Reaction R02472. No gene is listed for this step.
4. New starting compound: L-Aspartate <=> beta-Alanine. Reaction R00489. No gene is listed for this step.
5. (R)-Pantoate + beta-Alanine <=> Pantothenate. ATP + (R)-Pantoate + beta-Alanine <=> AMP + Diphosphate + Pantothenate (R02473, EC 6.3.2.1). Catalysed by pantoate--beta-alanine ligase: BA939_24620.

[Assimilatory sulfate reduction, sulfate => H2S (module M00176, partly present)]
1. Sulfate <=> Adenylyl sulfate. ATP + Sulfate <=> Diphosphate + Adenylyl sulfate (R00529, EC 2.7.7.4). Catalysed by sulfate adenylyltransferase subunit 1: BA939_13290; sulfate adenylyltransferase subunit 2: BA939_13295.
2. Adenylyl sulfate <=> 3'-Phosphoadenylyl sulfate. Reaction R00509. No gene is listed for this step.
3. 3'-Phosphoadenylyl sulfate <=> Sulfite. Thioredoxin + 3'-Phosphoadenylyl sulfate <=> Thioredoxin disulfide + Sulfite + Adenosine 3',5'-bisphosphate (R02021, EC 1.8.4.8). Catalysed by phosphoadenosine phosphosulfate reductase: BA939_13300.
4. Sulfite <=> Hydrogen sulfide. Hydrogen sulfide + 3 NADP+ + 3 H2O <=> Sulfite + 3 NADPH + 3 H+ (R00858, EC 1.8.1.2). Catalysed by sulfite reductase (NADPH) flavoprotein alpha-component: BA939_09465; sulfite reductase (NADPH) hemoprotein beta-component: BA939_02375.

[Isoleucine biosynthesis, pyruvate => 2-oxobutanoate (module M00535, partly present)]
1. Pyruvate <=> (R)-2-Methylmalate. Reaction R07399. No gene is listed for this step.
2. (R)-2-Methylmalate <=> 2-Methylmaleate. (R)-2-Methylmalate <=> 2-Methylmaleate + H2O (R03896, EC 4.2.1.35). Catalysed by 3-isopropylmalate/(R)-2-methylmalate dehydratase large subunit: BA939_08135; 3-isopropylmalate/(R)-2-methylmalate dehydratase small subunit: BA939_08525.
3. 2-Methylmaleate <=> D-erythro-3-Methylmalate. 2-Methylmaleate + H2O <=> D-erythro-3-Methylmalate (R03898, EC 4.2.1.35). Catalysed by 3-isopropylmalate/(R)-2-methylmalate dehydratase large subunit: BA939_08135; 3-isopropylmalate/(R)-2-methylmalate dehydratase small subunit: BA939_08525.
4. D-erythro-3-Methylmalate <=> 2-Oxobutanoate. 2-Oxobutanoate + CO2 + NADH + H+ <=> D-erythro-3-Methylmalate + NAD+ (R00994, EC 1.1.1.85). Catalysed by 3-isopropylmalate dehydrogenase: BA939_08530.

[UDP-MurNAc biosynthesis, anhMurNAc => UDP-MurNAc (module M00996, partly present)]
1. 1,6-Anhydro-N-acetyl-beta-muramate <=> N-Acetylmuramic acid 6-phosphate. ATP + 1,6-Anhydro-N-acetyl-beta-muramate + H2O <=> ADP + N-Acetylmuramic acid 6-phosphate (R12755, EC 2.7.1.170). Catalysed by anhydro-N-acetylmuramic acid kinase: BA939_03810.
2. N-Acetylmuramic acid 6-phosphate <=> N-Acetylmuramate. Reaction R11785. No gene is listed for this step.
3. N-Acetylmuramate <=> N-Acetylmuramic acid alpha-1-phosphate. N-Acetylmuramate + ATP <=> N-Acetylmuramic acid alpha-1-phosphate + ADP (R11024, EC 2.7.1.221). Catalysed by N-acetylmuramate 1-kinase: BA939_08875.
4. N-Acetylmuramic acid alpha-1-phosphate <=> UDP-N-acetylmuramate. N-Acetylmuramic acid alpha-1-phosphate + UTP <=> UDP-N-acetylmuramate + Diphosphate (R11025, EC 2.7.7.99). Catalysed by N-acetyl-alpha-D-muramate 1-phosphate uridylyltransferase: BA939_08870.

[C10-C20 isoprenoid biosynthesis, bacteria (module M00364, partly present)]
1. Dimethylallyl diphosphate + Isopentenyl diphosphate <=> Geranyl diphosphate. Dimethylallyl diphosphate + Isopentenyl diphosphate <=> Diphosphate + Geranyl diphosphate (R01658, EC 2.5.1.1). Catalysed by farnesyl diphosphate synthase: BA939_08190.
2. Geranyl diphosphate + Isopentenyl diphosphate <=> trans,trans-Farnesyl diphosphate. Geranyl diphosphate + Isopentenyl diphosphate <=> Diphosphate + trans,trans-Farnesyl diphosphate (R02003, EC 2.5.1.10). Catalysed by farnesyl diphosphate synthase: BA939_08190.
3. trans,trans-Farnesyl diphosphate + Isopentenyl diphosphate <=> Geranylgeranyl diphosphate. Reaction R02061. No gene is listed for this step.

[Galactose degradation, Leloir pathway, galactose => alpha-D-glucose-1P (module M00632, partly present)]
1. D-Galactose <=> alpha-D-Galactose (R10619, EC 5.1.3.3). Catalysed by aldose 1-epimerase: BA939_08180, BA939_17250, BA939_20685.
2. alpha-D-Galactose <=> alpha-D-Galactose 1-phosphate. Reaction R01092. No gene is listed for this step.
3. alpha-D-Galactose 1-phosphate + UDP-glucose <=> UDP-alpha-D-galactose + D-Glucose 1-phosphate. Reaction R00955. No gene is listed for this step.
4. UDP-alpha-D-galactose <=> UDP-glucose. UDP-glucose <=> UDP-alpha-D-galactose (R00291, EC 5.1.3.2). Catalysed by UDP-glucose 4-epimerase: BA939_11225, BA939_19235, BA939_20290.

[Glycogen degradation, glycogen => glucose-6P (module M00855, partly present)]
1. Starch <=> D-Glucose 1-phosphate. Starch + Orthophosphate <=> Amylose + D-Glucose 1-phosphate (R02111, EC 2.4.1.1). Catalysed by glycogen phosphorylase: BA939_20705; glycogen debranching enzyme: BA939_20730.
2. D-Glucose 1-phosphate <=> D-Glucose 6-phosphate (R08639, EC 5.4.2.2). Catalysed by phosphoglucomutase: BA939_20725.

[Hydroxyproline degradation, trans-4-hydroxy-L-proline => 2-oxoglutarate (module M00948, partly present)]
1. Hydroxyproline <=> cis-4-Hydroxy-D-proline. Reaction R03296. No gene is listed for this step.
2. cis-4-Hydroxy-D-proline <=> 1-Pyrroline-4-hydroxy-2-carboxylate. Reaction R11428. No gene is listed for this step.
3. 1-Pyrroline-4-hydroxy-2-carboxylate <=> 2,5-Dioxopentanoate. 1-Pyrroline-4-hydroxy-2-carboxylate + H2O <=> 2,5-Dioxopentanoate + Ammonia (R02280, EC 3.5.4.22). Catalysed by 1-pyrroline-4-hydroxy-2-carboxylate deaminase: BA939_17470.
4. 2,5-Dioxopentanoate <=> 2-Oxoglutarate. 2,5-Dioxopentanoate + NADP+ + H2O <=> 2-Oxoglutarate + NADPH + H+ (R00264, EC 1.2.1.26, 1.2.1.3). Catalysed by aldehyde dehydrogenase (NAD+): BA939_16815, BA939_19060; 2,5-dioxopentanoate dehydrogenase: BA939_18240.

[Further reactions]
- 3-Hydroxypropionyl-CoA <=> Propenoyl-CoA. 3-Hydroxypropionyl-CoA <=> Propenoyl-CoA + H2O (R03045, EC 4.2.1.17). Catalysed by enoyl-CoA hydratase: BA939_10290; 3-hydroxyacyl-CoA dehydrogenase / enoyl-CoA hydratase / 3-hydroxybutyryl-CoA epimerase: BA939_11090.
- Catechol <=> 2-Hydroxymuconate semialdehyde. Catechol + Oxygen <=> 2-Hydroxymuconate semialdehyde (R00816, EC 1.13.11.2). Catalysed by catechol 2,3-dioxygenase: BA939_12940, BA939_13720.
- 2-Hydroxymuconate <=> gamma-Oxalocrotonate (R03966, EC 5.3.2.6). Catalysed by 4-oxalocrotonate tautomerase: BA939_21060.
- 4-Methylcatechol <=> 2-Hydroxy-5-methyl-cis,cis-muconic semialdehyde. 4-Methylcatechol + Oxygen <=> 2-Hydroxy-5-methyl-cis,cis-muconic semialdehyde (R05295, EC 1.13.11.2). Catalysed by catechol 2,3-dioxygenase: BA939_12940, BA939_13720.
- 2-Hydroxy-5-methyl-cis,cis-muconate <=> 2-Oxo-5-methyl-cis-muconate (R05389, EC 5.3.2.6). Catalysed by 4-oxalocrotonate tautomerase: BA939_21060.
- Pyruvate <=> Oxaloacetate. ATP + Pyruvate + HCO3- <=> ADP + Orthophosphate + Oxaloacetate (R00344, EC 6.4.1.1). Catalysed by pyruvate carboxylase: BA939_08215.
- Acetoacetyl-CoA <=> (R)-3-Hydroxybutanoyl-CoA. (R)-3-Hydroxybutanoyl-CoA + NADP+ <=> Acetoacetyl-CoA + NADPH + H+ (R01977, EC 1.1.1.36). Catalysed by acetoacetyl-CoA reductase: BA939_08420.
- (2S)-Ethylmalonyl-CoA <=> (2R)-Ethylmalonyl-CoA (R09979, EC 5.1.99.1). Catalysed by methylmalonyl-CoA/ethylmalonyl-CoA epimerase: BA939_24190.
- 2-Oxoglutarate <=> L-Glutamate. L-Glutamate + NADP+ + H2O <=> 2-Oxoglutarate + Ammonia + NADPH + H+ (R00248, EC 1.4.1.13). Catalysed by glutamate synthase (NADPH) large chain: BA939_09460, BA939_23100; glutamate synthase (NADPH) small chain: gltD (BA939_23105).
- 5'-Methylthioadenosine <=> 5-Methylthio-D-ribose. 5'-Methylthioadenosine + H2O <=> Adenine + 5-Methylthio-D-ribose (R01401, EC 3.2.2.9). Catalysed by adenosylhomocysteine nucleosidase: BA939_10095.
- 5'-Methylthioadenosine <=> S-Methyl-5-thio-D-ribose 1-phosphate. 5'-Methylthioadenosine + Orthophosphate <=> Adenine + S-Methyl-5-thio-D-ribose 1-phosphate (R01402, EC 2.4.2.28). Catalysed by purine-nucleoside/S-methyl-5'-thioadenosine phosphorylase / adenosine deaminase: BA939_05490.
- Geranylgeranyl diphosphate <=> Prephytoene diphosphate. 2 Geranylgeranyl diphosphate <=> Diphosphate + Prephytoene diphosphate (R02065, EC 2.5.1.32). Catalysed by 15-cis-phytoene synthase: BA939_02495.
- Prephytoene diphosphate <=> 15-cis-Phytoene. Prephytoene diphosphate <=> Diphosphate + 15-cis-Phytoene (R04218, EC 2.5.1.32). Catalysed by 15-cis-phytoene synthase: BA939_02495.
- trans-Anhydromevalonate 5-phosphate <=> Isopentenyl phosphate. trans-Anhydromevalonate 5-phosphate <=> Isopentenyl phosphate + CO2 (R12895, EC 4.1.1.126). Catalysed by flavin prenyltransferase: BA939_19710.
- (5S,6S)-6-Amino-5-hydroxycyclohexa-1,3-diene-1-carboxylate <=> (1R,6S)-6-Amino-5-oxocyclohex-2-ene-1-carboxylate (R09707, EC 5.3.3.17). Catalysed by trans-2,3-dihydro-3-hydroxyanthranilate isomerase: BA939_01510.
- 5-Oxopentanoate <=> Glutarate. 5-Oxopentanoate + NAD+ + H2O <=> Glutarate + NADH + H+ (R02401, EC 1.2.1.20). Catalysed by succinate-semialdehyde dehydrogenase / glutarate-semialdehyde dehydrogenase: gabD, BA939_24545.
- Glutarate <=> Glutaryl-CoA. Glutarate + Succinyl-CoA <=> Glutaryl-CoA + Succinate (R13035, EC 2.8.3.-). Catalysed by glutaryl-CoA transferase: BA939_05095.
- Glutaryl-CoA <=> Crotonoyl-CoA. Glutaryl-CoA + Electron-transferring flavoprotein <=> Crotonoyl-CoA + Reduced electron-transferring flavoprotein + CO2 (R02488, EC 1.3.8.6). Catalysed by glutaryl-CoA dehydrogenase: BA939_25350.
- Chorismate <=> Isochorismate (R01717, EC 5.4.4.2). Catalysed by isochorismate synthase: BA939_25285.
- D-Lysine <=> 6-Amino-2-oxohexanoate (R13034). Catalysed by D-lysine oxidase: BA939_09680.
- Delta1-Piperideine-2-carboxylate <=> L-Pipecolate. L-Pipecolate + NADP+ <=> Delta1-Piperideine-2-carboxylate + NADPH + H+ (R02203, EC 1.5.1.21). Catalysed by delta1-piperideine-2-carboxylate reductase: BA939_17465.
- L-Pipecolate <=> (S)-2,3,4,5-Tetrahydropyridine-2-carboxylate. (S)-2,3,4,5-Tetrahydropyridine-2-carboxylate <=> L-Pipecolate (R08414). Catalysed by L-pipecolate oxidase: BA939_07410.
